Reactions with no subsystem in Lactiplantibacillus plantarum (part 2 of 2)
Subsystem of Lactobacillus plantarum strain A6 (Tjmoutinho/Lactobacillus), a genome-scale metabolic model of Lactiplantibacillus plantarum. It holds 281 reactions and 242 genes.

140. 12-methyl-3-hydroxy-tetra-decanoyl-ACP hydro-lyase (rxn05377_c), EC 4.2.1.0
   12-methyl-3-hydroxy-tetra-decanoyl-ACP -> H2O + 12-methyl-trans-tetra-dec-2-enoyl-ACP  (cytosol)

141. 12-methyl-trans-tetra-dec-2-enoyl-ACP:NAD+ oxidoreductase (A-specific) (rxn05437_c), EC 1.3.1.0
   NADH + H+ + 12-methyl-trans-tetra-dec-2-enoyl-ACP -> NAD + 12-methyl-tetra-decanoyl-ACP  (cytosol)
   Genes: 1590_._547_._peg_._359

142. 12-methyl-tetra-decanoyl-ACP:malonyl-[acyl-carrier-protein] C-acyltransferase (decarboxylating) (rxn05379_c), EC 2.3.1.0
   Malonyl-acyl-carrierprotein- + 12-methyl-tetra-decanoyl-ACP -> CO2 + ACP + 14-methyl-3-oxo-hexa-decanoyl-ACP  (cytosol)
   Genes: (1590_._547_._peg_._349 or 1590_._547_._peg_._606) and 1590_._547_._peg_._353

143. 14-methyl-3-oxo-hexa-decanoyl-ACP:NADP+ oxidoreductase (rxn05380_c), EC 1.1.1.0
   NADPH + H+ + 14-methyl-3-oxo-hexa-decanoyl-ACP -> NADP + 14-methyl-3-hydroxy-hexa-decanoyl-ACP  (cytosol)

144. 14-methyl-3-hydroxy-hexa-decanoyl-ACP hydro-lyase (rxn05381_c), EC 4.2.1.0
   14-methyl-3-hydroxy-hexa-decanoyl-ACP -> H2O + 14-methyl-trans-hexa-dec-2-enoyl-ACP  (cytosol)

145. 14-methyl-trans-hexa-dec-2-enoyl-ACP:NAD+ oxidoreductase (A-specific) (rxn05438_c), EC 1.3.1.0
   NADH + H+ + 14-methyl-trans-hexa-dec-2-enoyl-ACP -> NAD + 14-methyl-hexa-decanoyl-ACP  (cytosol)
   Genes: 1590_._547_._peg_._359

146. DNA replication (rxn13783_c)
   -> DNA replication  (cytosol)
   Genes: 1590_._547_._peg_._1043 and 1590_._547_._peg_._1743 and 1590_._547_._peg_._1744 and 1590_._547_._peg_._1747 and 1590_._547_._peg_._1748 and 1590_._547_._peg_._1750 and 1590_._547_._peg_._206 and 1590_._547_._peg_._2960 and 1590_._547_._peg_._300 and 1590_._547_._peg_._316 and 1590_._547_._peg_._505 and 1590_._547_._peg_._506 and 1590_._547_._peg_._513 and 1590_._547_._peg_._538 and 1590_._547_._peg_._547 and 1590_._547_._peg_._548 and 1590_._547_._peg_._555 and 1590_._547_._peg_._647 and 1590_._547_._peg_._658

147. ATP:guanidinoethyyl-methyl-phosphate phosphotransferase (rxn03046_c), EC 2.7.3.7
   ATP + Guanidinoethyl methyl phosphate <-> ADP + H+ + N'-Phosphoguanidinoethyl methyl phosphate  (cytosol)
   Genes: 1590_._547_._peg_._791

148. ATP:D-ribose-5-phosphate 1-phosphotransferase (rxn00771_c), EC 2.7.1.18
   ATP + H+ + ribose-5-phosphate <-> ADP + Ribose 1,5-bisphosphate  (cytosol)
   Genes: 1590_._547_._peg_._2653

149. isopentadecanoyl-lipoteichoic acid synthesis (n=24), linked, glucose substituted (rxn10304_c), EC 2.4.1.52
   24 UDP-glucose + Isopentadecanoyllipoteichoic acid (n=24), linked, unsubstituted <-> 24 UDP + Isopentadecanoyllipoteichoic acid (n=24), linked, glucose substituted  (cytosol)
   Genes: 1590_._547_._peg_._1990

150. isohexadecanoyl-phosphatidate cytidylyltransferase (rxn10225_c), EC 2.7.7.41
   CTP + 1,2-diisohexadecanoyl-sn-glycerol 3-phosphate <-> PPi + H+ + CDP-1,2-diisohexadecanoylglycerol  (cytosol)
   Genes: 1590_._547_._peg_._1257

151. rxn03463 (rxn03463_c), EC 2.4.99.8
   CMP-N-acetylneuraminate + GT1a <-> CMP + H+ + GQ1  (cytosol)
   Genes: 1590_._547_._peg_._288

152. Lactose galactohydrolase (rxn00816_c), EC 3.2.1.108, 3.2.1.23
   H2O + LACT <-> D-Glucose + Galactose  (cytosol)
   Genes: 1590_._547_._peg_._3366 or 1590_._547_._peg_._3353 or 1590_._547_._peg_._3367 or 1590_._547_._peg_._3353

153. Maltodextrin glucosidase (maltopentaose) (rxn08934_c)
   H2O + Maltopentaose <-> D-Glucose + Maltotetraose  (cytosol)
   Genes: 1590_._547_._peg_._1891 or 1590_._547_._peg_._1907 or 1590_._547_._peg_._1910

154. Maltodextrin glucosidase (maltohexaose) (rxn08935_c)
   H2O + Maltohexaose <-> D-Glucose + Maltopentaose  (cytosol)
   Genes: 1590_._547_._peg_._1891 or 1590_._547_._peg_._1907 or 1590_._547_._peg_._1910

155. Maltodextrin glucosidase (maltotetraose) (rxn08933_c)
   H2O + Maltotetraose <-> D-Glucose + Amylotriose  (cytosol)
   Genes: 1590_._547_._peg_._1891 or 1590_._547_._peg_._1907 or 1590_._547_._peg_._1910

156. D-glucose aldose-ketose-isomerase (rxn00223_c), EC 5.3.1.5
   D-Glucose <-> D-Fructose  (cytosol)
   Genes: 1590_._547_._peg_._2373

157. ATP:D-fructose 6-phosphotransferase (rxn00547_c), EC 2.7.1.1, 2.7.1.4
   ATP + D-Fructose <-> ADP + H+ + D-fructose-6-phosphate  (cytosol)
   Genes: 1590_._547_._peg_._1902 or 1590_._547_._peg_._3231

158. ITP:D-fructose-6-phosphate 1-phosphotransferase (rxn00557_c), EC 2.7.1.11
   ITP + D-fructose-6-phosphate <-> H+ + IDP + D-fructose-1,6-bisphosphate  (cytosol)
   Genes: 1590_._547_._peg_._16 or 1590_._547_._peg_._931

159. UTP:D-fructose-6-phosphate 1-phosphotransferase (rxn00556_c), EC 2.7.1.11
   UTP + D-fructose-6-phosphate <-> UDP + H+ + D-fructose-1,6-bisphosphate  (cytosol)
   Genes: 1590_._547_._peg_._16 or 1590_._547_._peg_._931

160. ADP:D-fructose-6-phosphate 1-phosphotransferase (rxn04043_c), EC 2.7.1.146
   ADP + D-fructose-6-phosphate <-> AMP + 2 H+ + D-fructose-1,6-bisphosphate  (cytosol)
   Genes: 1590_._547_._peg_._1720 or 1590_._547_._peg_._2538 or 1590_._547_._peg_._2841

161. CTP:D-fructose-6-phosphate 1-phosphotransferase (rxn00554_c), EC 2.7.1.11
   CTP + D-fructose-6-phosphate <-> H+ + CDP + D-fructose-1,6-bisphosphate  (cytosol)
   Genes: 1590_._547_._peg_._16 or 1590_._547_._peg_._931

162. D-Mannitol-1-phosphate:NAD+ 5-oxidoreductase (rxn00546_c), EC 1.1.1.17
   NAD + D-mannitol-1-phosphate <-> NADH + H+ + D-fructose-6-phosphate  (cytosol)
   Genes: 1590_._547_._peg_._1946 or 1590_._547_._peg_._1946

163. D-mannose-6-phosphate aldose-ketose-isomerase (rxn00559_c), EC 5.3.1.8
   D-mannose-6-phosphate <-> D-fructose-6-phosphate  (cytosol)
   Genes: 1590_._547_._peg_._2656

164. D-glucose-6-phosphate aldose-ketose-isomerase (rxn00558_c), EC 5.3.1.9
   D-glucose-6-phosphate <-> D-fructose-6-phosphate  (cytosol)
   Genes: 1590_._547_._peg_._2373

165. Maltodextrin glucosidase (maltoheptaose) (rxn08936_c)
   H2O + Maltoheptaose <-> D-Glucose + Maltohexaose  (cytosol)
   Genes: 1590_._547_._peg_._1891 or 1590_._547_._peg_._1907 or 1590_._547_._peg_._1910

166. Gal-beta1->3GalNAc-beta1->4Gal-beta1->4Glc-beta1->1'Cer galactohydrolase (rxn03462_c), EC 3.2.1.23
   H2O + GA1 <-> Galactose + GA2  (cytosol)
   Genes: 1590_._547_._peg_._3353

167. ATP:nucleoside-phosphate phosphotransferase (rxn05814_c), EC 2.7.4.4
   ATP + Nucleoside phosphate <-> ADP + NDP  (cytosol)
   Genes: 1590_._547_._peg_._297

168. myristoyl-lipoteichoic acid synthesis (n=24), unlinked, D-alanine substituted (rxn10317_c)
   24 ATP + 24 D-Alanine + Myristoyllipoteichoic acid (n=24), linked, unsubstituted -> 24 PPi + 24 AMP + 50 H+ + Myristoyllipoteichoic acid (n=24), linked, D-alanine substituted  (cytosol)
   Genes: 1590_._547_._peg_._1227

169. L-Serine hydro-lyase (adding homocysteine) (rxn00953_c), EC 4.2.1.22
   L-Serine + Homocysteine <-> H2O + Cystathionine  (cytosol)
   Genes: 1590_._547_._peg_._3052 or 1590_._547_._peg_._3052

170. CDP-diacylglycerol synthetase (n-C14:1) (rxn08308_c), EC 2.7.7.41
   CTP + 1,2-ditetradec-7-enoyl-sn-glycerol 3-phosphate <-> PPi + H+ + CDP-1,2-ditetradec-7-enoylglycerol  (cytosol)
   Genes: 1590_._547_._peg_._1257

171. NADH dehydrogenase (menaquinone-8 & 0 protons) (rxn08971_c), EC 1.6.5.3
   NADH + H+ + Menaquinone 8 -> NAD + Menaquinol 8  (cytosol)
   Genes: 1590_._547_._peg_._3102

172. quinone reductase (rxn08976_c), EC 1.6.5.2, 1.6.5.3
   NADH + H+ + 2-Demethylmenaquinone 8 -> NAD + 2-Demethylmenaquinol 8  (cytosol)
   Genes: 1590_._547_._peg_._3102

173. rxn03185 (rxn03185_c), EC 2.4.99.8
   CMP-N-acetylneuraminate + GD1a <-> CMP + H+ + GT1b  (cytosol)
   Genes: 1590_._547_._peg_._288

174. rxn02687 (rxn02687_c), EC 1.1.1.379, 1.2.1.-
   NAD + (R)-Mandelate <-> NADH + H+ + Benzoylformate  (cytosol)
   Genes: 1590_._547_._peg_._2317

175. ATP:sedoheptulose 1-phosphotransferase (rxn02703_c), EC 2.7.1.3
   ATP + Volemulose <-> ADP + Sedoheptulose 1-phosphate  (cytosol)
   Genes: 1590_._547_._peg_._847

176. reduced-riboflavin:NAD+ oxidoreductase (rxn08521_c), EC 1.5.1.30, 1.5.1.41
   NADH + 2 H+ + Riboflavin <-> NAD + Reduced riboflavin  (cytosol)
   Genes: 1590_._547_._peg_._285

177. 2-Acetolactate carboxy-lyase (rxn02113_c), EC 4.1.1.5
   H+ + ALCTT -> CO2 + ACTN  (cytosol)
   Genes: 1590_._547_._peg_._1237

178. NAD kinase (dTTP) (rxn10060_c), EC 2.7.1.23
   NAD + TTP <-> NADP + H+ + dTDP  (cytosol)
   Genes: 1590_._547_._peg_._2120

179. methionyl aminopeptidase (rxn12638_c)
   H2O + gly-pro-L -> Glycine + L-Proline  (cytosol)
   Genes: 1590_._547_._peg_._3053 or 1590_._547_._peg_._281

180. isotetradecanoyl-phosphatidate cytidylyltransferase (rxn10222_c), EC 2.7.7.41
   CTP + 1,2-diisotetradecanoyl-sn-glycerol 3-phosphate <-> PPi + H+ + CDP-1,2-diisotetradecanoylglycerol  (cytosol)
   Genes: 1590_._547_._peg_._1257

181. lactate oxidation (rxn08792_c), EC 1.1.2.3
   L-Lactate + Ubiquinone-8 -> Pyruvate + Ubiquinol-8  (cytosol)
   Genes: 1590_._547_._peg_._1003 or 1590_._547_._peg_._1475 or 1590_._547_._peg_._2085 or 1590_._547_._peg_._2626 or 1590_._547_._peg_._2877 or 1590_._547_._peg_._3144

182. 2-Acetolactate pyruvate-lyase (carboxylating) (rxn02185_c), EC 2.2.1.6
   TPP + ALCTT <-> Pyruvate + 2-Hydroxyethyl-ThPP  (cytosol)
   Genes: 1590_._547_._peg_._926

183. Biuret amidohydrolase (rxn03848_c), EC 3.5.1.84
   H2O + H+ + Biuret <-> CO2 + NH3 + Urea  (cytosol)
   Genes: 1590_._547_._peg_._1354 or 1590_._547_._peg_._2982

184. D-ribose aldose-ketose-isomerase (rxn00798_c), EC 5.3.1.20
   D-Ribose <-> D-Ribulose  (cytosol)
   Genes: 1590_._547_._peg_._335

185. isopentadecanoyl-lipoteichoic acid synthesis (n=24), unlinked, D-alanine substituted (rxn10322_c)
   24 ATP + 24 D-Alanine + Isopentadecanoyllipoteichoic acid (n=24), linked, unsubstituted -> 24 PPi + 24 AMP + 48 H+ + Isopentadecanoyllipoteichoic acid (n=24), linked, D-alanine substituted  (cytosol)
   Genes: 1590_._547_._peg_._1227

186. 14-methyl-trans-pentadec-2-enoyl-ACP:NAD+ oxidoreductase (A-specific) (rxn05450_c), EC 1.3.1.0
   NADH + H+ + 14-methyl-trans-pentadec-2-enoyl-ACP -> NAD + 14-methyl-pentadecanoyl-ACP  (cytosol)
   Genes: 1590_._547_._peg_._359

187. Undecaprenyl-diphospho-N-acetylmuramoyl-(N-acetylglucosamine)- (rxn03406_c), EC 6.3.1.2
   ATP + NH3 + Undecaprenyl-diphospho-N-acetylmuramoyl-(N-acetylglucosamine)-L-alanyl-D-glutamyl-L-lysyl-D-alanyl-D-alanine -> ADP + Phosphate + H+ + Undecaprenyl-diphospho-N-acetylmuramoyl-(N-acetylglucosamine)-L-alanyl-D-glutaminyl-L-lysyl-D-alanyl-D-alanine  (cytosol)
   Genes: 1590_._547_._peg_._269

188. 10-methyl-trans-undec-2-enoyl-ACP:NAD+ oxidoreductase (A-specific) (rxn05448_c), EC 1.3.1.0
   NADH + H+ + 10-methyl-trans-undec-2-enoyl-ACP -> NAD + 10-methyl-undecanoyl-ACP  (cytosol)
   Genes: 1590_._547_._peg_._359

189. 10-methyl-undecanoyl-ACP:malonyl-[acyl-carrier-protein] C-acyltransferase (decarboxylating) (rxn05425_c), EC 2.3.1.0
   Malonyl-acyl-carrierprotein- + 10-methyl-undecanoyl-ACP -> CO2 + ACP + 12-methyl-3-oxo-tridecanoyl-ACP  (cytosol)
   Genes: (1590_._547_._peg_._349 or 1590_._547_._peg_._606) and 1590_._547_._peg_._353

190. 6-methyl-trans-hept-2-enoyl-ACP:NAD+ oxidoreductase (A-specific) (rxn05446_c), EC 1.3.1.0
   NADH + H+ + 6-methyl-trans-hept-2-enoyl-ACP -> NAD + 6-methyl-heptanoyl-ACP  (cytosol)
   Genes: 1590_._547_._peg_._359

191. 6-methyl-heptanoyl-ACP:malonyl-[acyl-carrier-protein] C-acyltransferase (decarboxylating) (rxn05417_c), EC 2.3.1.0
   Malonyl-acyl-carrierprotein- + 6-methyl-heptanoyl-ACP -> CO2 + ACP + 8-methyl-3-oxo-nonanoyl-ACP  (cytosol)
   Genes: (1590_._547_._peg_._349 or 1590_._547_._peg_._606) and 1590_._547_._peg_._353

192. guanylate kinase (GMP:dATP) (rxn09562_c)
   H+ + dATP + GMP <-> GDP + dADP  (cytosol)
   Genes: 1590_._547_._peg_._297

193. rxn03282 (rxn03282_c), EC 1.1.1.1
   NAD + 5beta-Cholestane-3alpha,7alpha,26-triol <-> NADH + H+ + 3alpha,7alpha-Dihydroxy-5beta-cholestan-26-al  (cytosol)
   Genes: 1590_._547_._peg_._1131 or 1590_._547_._peg_._1386 or 1590_._547_._peg_._1722 or 1590_._547_._peg_._3120 or 1590_._547_._peg_._344

194. Isomaltose 6-alpha-D-glucanohydrolase (rxn01259_c), EC 3.2.1.10
   H2O + Brachiose -> 2 D-Glucose  (cytosol)
   Genes: 1590_._547_._peg_._1891 or 1590_._547_._peg_._1907 or 1590_._547_._peg_._1910

195. RNA transcription (rxn13784_c)
   -> RNA transcription  (cytosol)
   Genes: (1590_._547_._peg_._1195 or 1590_._547_._peg_._2481) and 1590_._547_._peg_._1250 and 1590_._547_._peg_._1741 and 1590_._547_._peg_._1775 and 1590_._547_._peg_._1776 and 1590_._547_._peg_._315 and 1590_._547_._peg_._937 and 1590_._547_._peg_._938 and 1590_._547_._peg_._971

196. farnesyl-diphosphate:farnesyl-diphosphate farnesyltransferase (4,4'-diapophytoene forming) (rxn11684_c), EC 2.5.1.96
   2 PPi + 2 H+ + Dehydrosqualene -> 2 Farnesyldiphosphate  (cytosol)
   Genes: 1590_._547_._peg_._3259

197. N-Methylhexanamide amidohydrolase (rxn02584_c), EC 3.5.1.39
   H2O + N-Methylhexanamide <-> Methanamine + Hexanoate  (cytosol)
   Genes: 1590_._547_._peg_._2580

198. CDP-diacylglycerol synthetase (n-C12:0) (rxn08306_c), EC 2.7.7.41
   CTP + 1,2-didodecanoyl-sn-glycerol 3-phosphate <-> PPi + H+ + CDP-1,2-didodecanoylglycerol  (cytosol)
   Genes: 1590_._547_._peg_._1257

199. alpha-D-Hexose 1-phosphate 1,6-phosphomutase (rxn02379_c), EC 5.4.2.2
   alpha-D-Hexose 1-phosphate <-> alpha-D-Hexose 6-phosphate  (cytosol)
   Genes: 1590_._547_._peg_._1770 or 1590_._547_._peg_._1797

200. aldehyde dehydrogenase (aminoacetaldehyde, NAD) (rxn05735_c)
   H2O + NAD + Aminoacetaldehyde -> NADH + Glycine + 2 H+  (cytosol)
   Genes: 1590_._547_._peg_._1783

201. Acetyl-CoA:maltose O-acetyltransferase (rxn01133_c), EC 2.3.1.79
   Acetyl-CoA + Maltose -> CoA + Acetyl-maltose  (cytosol)
   Genes: 1590_._547_._peg_._1688

202. isotetradecanoyl-lipoteichoic acid synthesis (n=24), unlinked, D-alanine substituted (rxn10321_c)
   24 ATP + 24 D-Alanine + Isotetradecanoyllipoteichoic acid (n=24), linked, unsubstituted -> 24 PPi + 24 AMP + 48 H+ + Isotetradecanoyllipoteichoic acid (n=24), linked, D-alanine substituted  (cytosol)
   Genes: 1590_._547_._peg_._1227

203. aminopeptidase (rxn12643_c), EC 3.4.13.18
   H2O + Ala-Leu -> L-Alanine + L-Leucine  (cytosol)
   Genes: 1590_._547_._peg_._3053 or 1590_._547_._peg_._281

204. Secondary_alcohol:NAD+ oxidoreductase (rxn05872_c), EC 1.1.1.1
   NAD + Secondary alcohol <-> NADH + H+ + Ketone  (cytosol)
   Genes: 1590_._547_._peg_._1131 or 1590_._547_._peg_._1386 or 1590_._547_._peg_._1722 or 1590_._547_._peg_._3120 or 1590_._547_._peg_._344

205. myristoyl-lipoteichoic acid synthesis (n=24), linked, glucose substituted (rxn10299_c), EC 2.4.1.52
   24 UDP-glucose + Myristoyllipoteichoic acid (n=24), linked, unsubstituted <-> 24 UDP + Myristoyllipoteichoic acid (n=24), linked, glucose substituted  (cytosol)
   Genes: 1590_._547_._peg_._1990

206. Protein biosynthesis (rxn13782_c)
   -> Protein biosynthesis  (cytosol)
   Genes: (1590_._547_._peg_._257 or 1590_._547_._peg_._630) and (1590_._547_._peg_._2842 or 1590_._547_._peg_._932) and (1590_._547_._peg_._3033 or 1590_._547_._peg_._959) and (1590_._547_._peg_._415 or 1590_._547_._peg_._886) and 1590_._547_._peg_._1046 and 1590_._547_._peg_._1047 and 1590_._547_._peg_._1048 and 1590_._547_._peg_._116 and 1590_._547_._peg_._1197 and 1590_._547_._peg_._1198 and 1590_._547_._peg_._1206 and 1590_._547_._peg_._1213 and 1590_._547_._peg_._1214 and 1590_._547_._peg_._1262 and 1590_._547_._peg_._1442 and 1590_._547_._peg_._1742 and 1590_._547_._peg_._1749 and 1590_._547_._peg_._1751 and 1590_._547_._peg_._1753 and 1590_._547_._peg_._207 and 1590_._547_._peg_._209 and 1590_._547_._peg_._210 and 1590_._547_._peg_._247 and 1590_._547_._peg_._248 and 1590_._547_._peg_._2562 and 1590_._547_._peg_._2597 and 1590_._547_._peg_._2605 and 1590_._547_._peg_._278 and 1590_._547_._peg_._2783 and 1590_._547_._peg_._280 and 1590_._547_._peg_._2803 and 1590_._547_._peg_._2850 and 1590_._547_._peg_._2884 and 1590_._547_._peg_._2889 and 1590_._547_._peg_._2958 and 1590_._547_._peg_._2959 and 1590_._547_._peg_._3008 and 1590_._547_._peg_._301 and 1590_._547_._peg_._309 and 1590_._547_._peg_._320 and 1590_._547_._peg_._324 and 1590_._547_._peg_._4 and 1590_._547_._peg_._624 and 1590_._547_._peg_._625 and 1590_._547_._peg_._635 and 1590_._547_._peg_._636 and 1590_._547_._peg_._940 and 1590_._547_._peg_._941 and 1590_._547_._peg_._945 and 1590_._547_._peg_._946 and 1590_._547_._peg_._947 and 1590_._547_._peg_._948 and 1590_._547_._peg_._949 and 1590_._547_._peg_._950 and 1590_._547_._peg_._951 and 1590_._547_._peg_._952 and 1590_._547_._peg_._953 and 1590_._547_._peg_._954 and 1590_._547_._peg_._955 and 1590_._547_._peg_._956 and 1590_._547_._peg_._957 and 1590_._547_._peg_._958 and 1590_._547_._peg_._960 and 1590_._547_._peg_._961 and 1590_._547_._peg_._962 and 1590_._547_._peg_._963 and 1590_._547_._peg_._964 and 1590_._547_._peg_._965 and 1590_._547_._peg_._969 and 1590_._547_._peg_._970 and 1590_._547_._peg_._972 and 1590_._547_._peg_._984 and 1590_._547_._peg_._985

207. aldehyde dehydrogenase (glyoxylate, NAD) (rxn05734_c)
   H2O + NAD + Glyoxalate <-> NADH + 2 H+ + Oxalate  (cytosol)
   Genes: 1590_._547_._peg_._1783

208. CDP-diacylglycerol synthetase (n-C16:1) (rxn08310_c), EC 2.7.7.41
   CTP + 1,2-dihexadec-9-enoyl-sn-glycerol 3-phosphate <-> PPi + H+ + CDP-1,2-dihexadec-9-enoylglycerol  (cytosol)
   Genes: 1590_._547_._peg_._1257

209. anteisopentadecanoyl-phosphatidate cytidylyltransferase (rxn10224_c), EC 2.7.7.41
   CTP + 1,2-dianteisopentadecanoyl-sn-glycerol 3-phosphate <-> PPi + H+ + CDP-1,2-dianteisopentadecanoylglycerol  (cytosol)
   Genes: 1590_._547_._peg_._1257

210. palmitoyl-lipoteichoic acid synthesis (n=24), unlinked, D-alanine substituted (rxn10316_c)
   24 ATP + 24 D-Alanine + Palmitoyllipoteichoic acid (n=24), linked, unsubstituted -> 24 PPi + 24 AMP + 48 H+ + Palmitoyllipoteichoic acid (n=24), linked, D-alanine substituted  (cytosol)
   Genes: 1590_._547_._peg_._1227

211. isohexadecanoyl-lipoteichoic acid synthesis (n=24), unlinked, D-alanine substituted (rxn10324_c)
   24 ATP + 24 D-Alanine + Isohexadecanoyllipoteichoic acid (n=24), linked, unsubstituted -> 24 PPi + 24 AMP + 48 H+ + Isohexadecanoyllipoteichoic acid (n=24), linked, D-alanine substituted  (cytosol)
   Genes: 1590_._547_._peg_._1227

212. Maltodextrin glucosidase (dextrin) (rxn09989_c)
   5 H2O + Dextrin -> 6 D-Glucose  (cytosol)
   Genes: 1590_._547_._peg_._1891 or 1590_._547_._peg_._1907 or 1590_._547_._peg_._1910

213. anteisopentadecanoyl-lipoteichoic acid synthesis (n=24), linked, glucose substituted (rxn10305_c), EC 2.4.1.52
   24 UDP-glucose + Anteisopentadecanoyllipoteichoic acid (n=24), linked, unsubstituted <-> 24 UDP + Anteisopentadecanoyllipoteichoic acid (n=24), linked, glucose substituted  (cytosol)
   Genes: 1590_._547_._peg_._1990

214. UDPglucosamine 4-epimerase (rxn02737_c), EC 5.1.3.16
   UDP-glucosamine <-> UDP-galactosamine  (cytosol)
   Genes: 1590_._547_._peg_._2940 or 1590_._547_._peg_._3364 or 1590_._547_._peg_._662

215. Arbutin 6-phosphate glucohydrolase (rxn08025_c), EC 3.2.1.86
   H2O + Arbutin-6P <-> D-glucose-6-phosphate + Quinol  (cytosol)
   Genes: 1590_._547_._peg_._125 or 1590_._547_._peg_._1283 or 1590_._547_._peg_._2157 or 1590_._547_._peg_._2158 or 1590_._547_._peg_._2733 or 1590_._547_._peg_._2790 or 1590_._547_._peg_._3388 or 1590_._547_._peg_._3391 or 1590_._547_._peg_._3392

216. trehalose 6-phosphate:phosphate b-D-glucosyltransferase (rxn04020_c), EC 2.4.1.216
   Phosphate + Trehalose 6-phosphate <-> D-glucose-6-phosphate + beta-D-Glucose 1-phosphate  (cytosol)
   Genes: 1590_._547_._peg_._1771

217. 6-phospho-beta-glucosidase (rxn09992_c)
   H2O + Salicin-6P -> D-glucose-6-phosphate + Saligenin  (cytosol)
   Genes: 1590_._547_._peg_._125 or 1590_._547_._peg_._1283 or 1590_._547_._peg_._2157 or 1590_._547_._peg_._2158 or 1590_._547_._peg_._2733 or 1590_._547_._peg_._2790 or 1590_._547_._peg_._3388 or 1590_._547_._peg_._3391 or 1590_._547_._peg_._3392

218. citrate oxaloacetate-lyase (forming acetate from the pro-S carboxymethyl group of citrate) (rxn00265_c), EC 4.1.3.6
   Citrate <-> Acetate + Oxaloacetate  (cytosol)
   Genes: 1590_._547_._peg_._1009 or 1590_._547_._peg_._1010 or 1590_._547_._peg_._1008

219. ATP:erythritol 4-phosphotransferase (rxn01754_c), EC 2.7.1.27
   ATP + Phycite <-> ADP + D-Erythritol 4-phosphate  (cytosol)
   Genes: 1590_._547_._peg_._3161 or 1590_._547_._peg_._784

220. 3-Oxooctodecanoyl-ACP:malonyl-[acyl-carrier-protein] C-acyltransferase (decarboxylating) (rxn05460_c), EC 2.3.1.0
   hexadecanoyl-acp + Malonyl-acyl-carrierprotein- -> CO2 + ACP + 3-Oxooctodecanoyl-ACP  (cytosol)
   Genes: (1590_._547_._peg_._349 or 1590_._547_._peg_._606) and 1590_._547_._peg_._353

221. rxn04132 (rxn04132_c)
   H2O + 5-Hydroxyisourate -> CO2 + H+ + (R)-Allantoin  (cytosol)

222. L-Lactate dehydrogenase (menaquinone) (rxn08793_c), EC 1.1.2.3
   L-Lactate + Menaquinone 8 -> Pyruvate + Menaquinol 8  (cytosol)
   Genes: 1590_._547_._peg_._1003 or 1590_._547_._peg_._1475 or 1590_._547_._peg_._2085 or 1590_._547_._peg_._2626 or 1590_._547_._peg_._2877 or 1590_._547_._peg_._3144

223. anteisopentadecanoyl-lipoteichoic acid synthesis (n=24), unlinked, D-alanine substituted (rxn10323_c)
   24 ATP + 24 D-Alanine + Anteisopentadecanoyllipoteichoic acid (n=24), linked, unsubstituted -> 24 PPi + 24 AMP + 47 H+ + Anteisopentadecanoyllipoteichoic acid (n=24), linked, D-alanine substituted  (cytosol)
   Genes: 1590_._547_._peg_._1227

224. Se-Adenosylselenohomocysteine hydrolase (rxn03378_c), EC 3.3.1.1
   H2O + Se-Adenosylselenohomocysteine <-> Adenosine + Selenohomocysteine  (cytosol)
   Genes: 1590_._547_._peg_._339

225. L-Serine hydro-lyase (adding homocysteine) (rxn03380_c), EC 4.2.1.22
   L-Serine + Selenohomocysteine <-> H2O + Selenocystathionine  (cytosol)
   Genes: 1590_._547_._peg_._3052

226. ATP:protein-L-histidine N(pi)-phosphotransferase (rxn06197_c), EC 2.7.13.1
   ATP + Protein histidine <-> ADP + H+ + Protein N-pros-phosphohistidine  (cytosol)
   Genes: 1590_._547_._peg_._1927 or 1590_._547_._peg_._2529 or 1590_._547_._peg_._3099

227. isotetradecanoyl-lipoteichoic acid synthesis (n=24), linked, glucose substituted (rxn10303_c), EC 2.4.1.52
   24 UDP-glucose + Isotetradecanoyllipoteichoic acid (n=24), linked, unsubstituted <-> 24 UDP + Isotetradecanoyllipoteichoic acid (n=24), linked, glucose substituted  (cytosol)
   Genes: 1590_._547_._peg_._1990

228. CDP-diacylglycerol synthetase (n-C18:1) (rxn08312_c), EC 2.7.7.41
   CTP + 1,2-dioctadec-11-enoyl-sn-glycerol 3-phosphate <-> PPi + H+ + CDP-1,2-dioctadec-11-enoylglycerol  (cytosol)
   Genes: 1590_._547_._peg_._1257

229. rxn06750 (rxn06750_c), EC 2.4.99.8
   CMP-N-acetylneuraminate + GM2 <-> CMP + H+ + GD2  (cytosol)
   Genes: 1590_._547_._peg_._288

230. CDP-diacylglycerol synthetase (n-C16:0) (rxn08309_c), EC 2.7.7.41
   CTP + 1,2-dihexadecanoyl-sn-glycerol 3-phosphate <-> PPi + H+ + CDP-1,2-dihexadecanoylglycerol  (cytosol)
   Genes: 1590_._547_._peg_._1257

231. PPTT (rxn03892_c), EC 2.5.1.-, 2.5.1.33
   Isopentenyldiphosphate + pendp -> PPi + H+ + all-trans-Hexaprenyl diphosphate  (cytosol)
   Genes: (1590_._547_._peg_._1036 or 1590_._547_._peg_._973) or 1590_._547_._peg_._974

232. trans-hexaprenyltranstransferase (rxn03891_c), EC 2.5.1.-, 2.5.1.30
   Isopentenyldiphosphate + all-trans-Hexaprenyl diphosphate -> PPi + H+ + all-trans-Heptaprenyl diphosphate  (cytosol)
   Genes: (1590_._547_._peg_._1036 or 1590_._547_._peg_._973) and 1590_._547_._peg_._974

233. rxn12008 (rxn12008_c), EC 2.5.1.-
   Isopentenyldiphosphate + all-trans-Heptaprenyl diphosphate -> PPi + H+ + Farnesylfarnesylgeraniol  (cytosol)

234. 4-methyl-trans-pent-2-enoyl-ACP:NAD+ oxidoreductase (A-specific) (rxn05445_c), EC 1.3.1.0
   NADH + H+ + 4-methyl-trans-pent-2-enoyl-ACP -> NAD + 4-methyl-pentanoyl-ACP  (cytosol)
   Genes: 1590_._547_._peg_._359

235. 4-methyl-pentanoyl-ACP:malonyl-[acyl-carrier-protein] C-acyltransferase (decarboxylating) (rxn05413_c), EC 2.3.1.0
   Malonyl-acyl-carrierprotein- + 4-methyl-pentanoyl-ACP -> CO2 + ACP + 6-methyl-3-oxo-heptanoyl-ACP  (cytosol)
   Genes: (1590_._547_._peg_._349 or 1590_._547_._peg_._606) and 1590_._547_._peg_._353

236. 12-methyl-trans-tridec-2-enoyl-ACP:NAD+ oxidoreductase (A-specific) (rxn05449_c), EC 1.3.1.0
   NADH + H+ + 12-methyl-trans-tridec-2-enoyl-ACP -> NAD + 12-methyl-tridecanoyl-ACP  (cytosol)
   Genes: 1590_._547_._peg_._359

237. 12-methyl-tridecanoyl-ACP:malonyl-[acyl-carrier-protein] C-acyltransferase (decarboxylating) (rxn05429_c), EC 2.3.1.0
   Malonyl-acyl-carrierprotein- + 12-methyl-tridecanoyl-ACP -> CO2 + ACP + 14-methyl-3-oxo-pentadecanoyl-ACP  (cytosol)
   Genes: (1590_._547_._peg_._349 or 1590_._547_._peg_._606) and 1590_._547_._peg_._353

238. [Protein]-L-serine epimerase (rxn06870_c), EC 5.1.1.16
   Protein serine <-> [Protein]-D-serine  (cytosol)
   Genes: 1590_._547_._peg_._2554

239. ADP:D-ribose-5-phosphate adenylyltransferase (rxn00773_c), EC 2.7.7.35
   ADP + ribose-5-phosphate <-> Phosphate + ADPribose  (cytosol)
   Genes: 1590_._547_._peg_._1473

240. CMP-N-acetylneuraminate:alpha-N-acetylneuraminyl-2,3-beta-D-galactoside alpha-2,8-N-acetylneuraminyltransferase (rxn06728_c), EC 2.4.99.8
   CMP-N-acetylneuraminate + alpha-N-Acetylneuraminyl-2,3-beta-D-galactosyl-R <-> CMP + H+ + alpha-N-Acetylneuraminyl-2,8-alpha-N-acetylneuraminyl-2,3-beta-D- galactosyl-R  (cytosol)
   Genes: 1590_._547_._peg_._288

241. isohexadecanoyl-lipoteichoic acid synthesis (n=24), linked, glucose substituted (rxn10306_c), EC 2.4.1.52
   24 UDP-glucose + Isohexadecanoyllipoteichoic acid (n=24), linked, unsubstituted <-> 24 UDP + Isohexadecanoyllipoteichoic acid (n=24), linked, glucose substituted  (cytosol)
   Genes: 1590_._547_._peg_._1990

242. Lysolecithin 2,3-acylmutase (rxn02391_c), EC 5.4.1.1
   3-Lysolecithin <-> 2-Lysolecithin  (cytosol)
   Genes: 1590_._547_._peg_._767

243. ADP:alpha-D-aldose-1-phosphate adenylyltransferase (rxn06322_c), EC 2.7.7.36
   ADP + beta-L-Aldose 1-phosphate <-> Phosphate + H+ + ADP-aldose  (cytosol)
   Genes: 1590_._547_._peg_._107

244. isopentadecanoyl-phosphatidate cytidylyltransferase (rxn10223_c), EC 2.7.7.41
   CTP + 1,2-diisopentadecanoyl-sn-glycerol 3-phosphate <-> PPi + H+ + CDP-1,2-diisopentadecanoylglycerol  (cytosol)
   Genes: 1590_._547_._peg_._1257

245. Dihydrolipoamide:NAD+ oxidoreductase (rxn01241_c), EC 1.8.1.4
   NAD + Dihydrolipoamide <-> NADH + H+ + Lipoamide  (cytosol)
   Genes: 1590_._547_._peg_._2978

246. 6-phospho-beta-D-glucosyl-(1->4)-D-glucose 6-phosphoglucohydrolase (rxn00608_c), EC 3.2.1.86
   H2O + cellobiose 6-phoshate -> D-Glucose + D-glucose-6-phosphate  (cytosol)
   Genes: (1590_._547_._peg_._125 or 1590_._547_._peg_._1283 or 1590_._547_._peg_._2157 or 1590_._547_._peg_._2158 or 1590_._547_._peg_._2733 or 1590_._547_._peg_._2790 or 1590_._547_._peg_._3388 or 1590_._547_._peg_._3391 or 1590_._547_._peg_._3392) or (1590_._547_._peg_._125 or 1590_._547_._peg_._1283 or 1590_._547_._peg_._2157 or 1590_._547_._peg_._2158 or 1590_._547_._peg_._2733 or 1590_._547_._peg_._2790 or 1590_._547_._peg_._3388 or 1590_._547_._peg_._3391 or 1590_._547_._peg_._3392)

247. 8-methyl-trans-non-2-enoyl-ACP:NAD+ oxidoreductase (A-specific) (rxn05447_c), EC 1.3.1.0
   NADH + H+ + 8-methyl-trans-non-2-enoyl-ACP -> NAD + 8-methyl-nonanoyl-ACP  (cytosol)
   Genes: 1590_._547_._peg_._359

248. 8-methyl-nonanoyl-ACP:malonyl-[acyl-carrier-protein] C-acyltransferase (decarboxylating) (rxn05421_c), EC 2.3.1.0
   Malonyl-acyl-carrierprotein- + 8-methyl-nonanoyl-ACP -> CO2 + ACP + 10-methyl-3-oxo-undecanoyl-ACP  (cytosol)
   Genes: (1590_._547_._peg_._349 or 1590_._547_._peg_._606) and 1590_._547_._peg_._353

249. Undecaprenyl-diphospho-N-acetylmuramoyl-(N-acetylglucosamine)- (rxn03409_c), EC 6.3.1.2
   ATP + NH3 + Undecaprenyl-diphospho-N-acetylmuramoyl--N-acetylglucosamine-L-ala-D-glu-meso-2-6-diaminopimeloyl-D-ala-D-ala -> ADP + Phosphate + H+ + Undecaprenyl-diphospho-N-acetylmuramoyl-(N-acetylglucosamine)-L-alanyl-D-glutaminyl-meso-2,6-diaminopimeloyl-D-alanyl-D-alanine  (cytosol)
   Genes: 1590_._547_._peg_._269

250. adenylate kinase (Inorganic triphosphate) (rxn10052_c)
   AMP + Triphosphate <-> ADP + PPi  (cytosol)
   Genes: 1590_._547_._peg_._967

251. rxn04133 (rxn04133_c)
   H2O + 5-Hydroxyisourate -> CO2 + H+ + Allantoin  (cytosol)

252. Acetamide amidohydrolase (rxn00231_c), EC 3.5.1.4
   H2O + Acetamide -> NH3 + Acetate  (cytosol)
   Genes: 1590_._547_._peg_._2782

253. hydrogen peroxide reductase (thioredoxin) (rxn09296_c), EC 1.11.1.-
   H2O2 + trdrd -> 2 H2O + trdox  (cytosol)
   Genes: Thioredoxin or Thioredoxin or Thioredoxin or Thioredoxin

254. trans-Octodec-2-enoyl-ACP:NAD+ oxidoreductase (A-specific) (rxn05464_c), EC 1.3.1.0
   NADH + H+ + trans-Octodec-2-enoyl-ACP -> NAD + Octodecanoyl-ACP  (cytosol)
   Genes: 1590_._547_._peg_._359

255. rxn06759 (rxn06759_c), EC 2.4.99.8
   CMP-N-acetylneuraminate + GM1 <-> CMP + H+ + GD1b  (cytosol)
   Genes: 1590_._547_._peg_._288

256. CDP-diacylglycerol synthetase (n-C14:0) (rxn08307_c), EC 2.7.7.41
   CTP + 1,2-ditetradecanoyl-sn-glycerol 3-phosphate <-> PPi + H+ + CDP-1,2-ditetradecanoylglycerol  (cytosol)
   Genes: 1590_._547_._peg_._1257

257. 2-dehydropantoate formaldehyde-lyase (3-methyl-2-oxobutanoate-forming) (rxn00905_c), EC 2.1.2.11, 4.1.2.12
   2-Dehydropantoate <-> Formaldehyde + 3-Methyl-2-oxobutanoate  (cytosol)
   Genes: 1590_._547_._peg_._2209

258. formaldehyde:NAD+ oxidoreductase (mycothiol-formylating) (rxn03618_c), EC 1.2.1.-, 1.2.1.66
   NAD + Formaldehyde + Mycothiol <-> NADH + H+ + S-Formylmycothiol  (cytosol)
   Genes: 1590_._547_._peg_._2317

259. rxn11584 (rxn11584_c), EC 3.1.8.1
   H2O + Aryl dialkyl phosphate <-> H+ + Phenol + Dialkyl phosphate  (cytosol)
   Genes: 1590_._547_._peg_._664

260. Squalene epoxidase, endoplasmic reticular (NAD) (rxn13399_c)
   H2O + NAD + Squalene 2,3-oxide -> NADH + O2 + H+ + Supraene  (cytosol)

261. Lysophospholipase L2 (2-acylglycerophosphoethanolamine, n-C18:0) (rxn08843_c), EC 3.1.1.5
   H+ + Glycerophosphoethanolamine + ocdca -> H2O + 2-Acyl-sn-glycero-3-phosphoethanolamine (n-C18:0)  (cytosol)

262. Phospholipase A1 (phosphatidylethanolamine, n-C18:0) (periplasm) (rxn09135_c), EC 3.1.1.32
   H+ + ocdca + 2-Acyl-sn-glycero-3-phosphoethanolamine (n-C18:0) -> H2O + phosphatidylethanolamine dioctadecanoyl  (cytosol)

263. CDP-glycerol:poly(glycerophosphate) glycerophosphotransferase (rxn10192_c), EC 2.7.8.12
   45 CDPglycerol + N-Acetyl-beta-D-mannosaminyl-1,4-N-acetyl-D- glucosaminyldiphosphoundecaprenol -> 45 CMP + 45 H+ + Prenol-45n teichoic acid  (cytosol)

264. Poly(glycerol-phosphate) alpha-glucosyltransferase (rxn10193_c), EC 2.4.1.52
   45 UDP-glucose + Prenol-45n teichoic acid <-> 45 UDP + Prenol-45n teichoic acid-glucose substituted  (cytosol)
   Genes: 1590_._547_._peg_._1990

265. D-alanine-poly(phosphoribitol) ligase (rxn10191_c), EC 6.1.1.13
   45 ATP + 45 D-Alanine + Prenol-45n teichoic acid -> 45 PPi + 45 AMP + 90 H+ + Prenol-45n teichoic acid-alanine substituted  (cytosol)
   Genes: 1590_._547_._peg_._1227 and 1590_._547_._peg_._1229 and 1590_._547_._peg_._1230

266. Adenosine 3',5'-bisphosphate 3'-phosphohydrolase (rxn00137_c), EC 3.1.3.7
   H2O + Adenosine 3-5-bisphosphate -> Phosphate + AMP  (cytosol)

267. TECA4S (rxn10197_c)
   H2O + 30 UDP-glucose + 30 UDP-N-acetyl-D-galactosamine -> 30 UDP + 30 H+ + 30 UMP + tcam  (cytosol)

268. 2-octaprenyl-6-methoxyphenol hydroxylase (rxn12224_c)
   O2 + 2-Octaprenyl-6-methoxyphenol -> H2O + 2-Octaprenyl-6-methoxy-1,4-benzoquinone  (cytosol)

269. Lysophospholipase L1 (2-acylglycerophosphoglycerol, n-C18:0) (periplasm) (rxn08815_c), EC 3.1.1.5
   H+ + ocdca + Glycerophosphoglycerol -> H2O + 1-Acyl-sn-glycero-3-phosphoglycerol octadecanoyl  (cytosol)

270. Phospholipase A2 (phosphatidylglycerol, n-C18:0) (periplasm) (rxn09163_c), EC 3.1.1.4
   H+ + ocdca + 1-Acyl-sn-glycero-3-phosphoglycerol octadecanoyl -> H2O + Phosphatidylglycerol dioctadecanoyl  (cytosol)

271. stearoyl-cardiolipin synthase (rxn10336_c)
   2 Phosphatidylglycerol dioctadecanoyl -> Glycerol + Stearoylcardiolipin (B. subtilis)  (cytosol)

272. 2-octaprenylphenol hydroxylase (rxn12225_c)
   O2 + 2 2-Octaprenylphenol -> 2 2-Octaprenyl-6-hydroxyphenol  (cytosol)

273. Methyltransferase (rxn11944_c), EC 2.1.1.-
   S-Adenosyl-L-methionine + Tetrahydropteroyltri-L-glutamate -> S-Adenosyl-homocysteine + H+ + 5-Methyltetrahydropteroyltri-L-glutamate  (cytosol)
   Genes: 1590_._547_._peg_._104 or 1590_._547_._peg_._518

274. S-Adenosyl-L-methionine:unsaturated-phospholipid methyltransferase (methenylating) (rxn06372_c), EC 2.1.1.16
   S-Adenosyl-L-methionine + Phospholipid olefinic fatty acid <-> S-Adenosyl-homocysteine + H+ + Phospholipid methylene fatty acid  (cytosol)
   Genes: 1590_._547_._peg_._3324

275. S-adenosylmethione:2-demthylmenaquinone methyltransferase (menaquinone 7) (rxn13661_c)
   S-Adenosyl-homocysteine + H+ + Menaquinone 7 -> S-Adenosyl-L-methionine + 2dmmq7  (cytosol)

276. 1,4-dihydroxy-2-naphthoate octaprenyltransferase (rxn05267_c)
   NADH + CO2 + PPi + H+ + 2dmmq7 -> NAD + 1-4-Dihydroxy-2-naphthoate + all-trans-Heptaprenyl diphosphate  (cytosol)

277. ADP:alpha-D-aldose-1-phosphate adenylyltransferase (rxn12158_c), EC 2.7.7.36
   ADP + Glucose-1-phosphate <-> Phosphate + ADPglucose  (cytosol)
   Genes: 1590_._547_._peg_._107

278. glycogen synthase (ADPGlc) (rxn08615_c), EC 2.4.1.21
   ADPglucose + glycogen(n-1) <-> ADP + Glycogen  (cytosol)
   Genes: 1590_._547_._peg_._1765

279. 1,4-alpha-glucan-branching enzyme (rxn05740_c)
   Phosphate + Glycogen <-> Glucose-1-phosphate + glycogen(n-1)  (cytosol)
   Genes: 1590_._547_._peg_._1766

280. biotin-carboxyl-carrier-protein:carbon-dioxide ligase (ADP-forming) (rxn06672_c), EC 6.3.4.14
   ATP + H2CO3 + Holo-[carboxylase] <-> ADP + Phosphate + H+ + Carboxybiotin-carboxyl-carrier protein  (cytosol)
   Genes: (1590_._547_._peg_._3128 or 1590_._547_._peg_._801) and (1590_._547_._peg_._356 or 1590_._547_._peg_._608)

281. Acetyl-CoA:carbon-dioxide ligase (ADP-forming) (rxn06673_c), EC 6.4.1.2
   Acetyl-CoA + Carboxybiotin-carboxyl-carrier protein -> Malonyl-CoA + Holo-[carboxylase]  (cytosol)
   Genes: (1590_._547_._peg_._357 or 1590_._547_._peg_._609) and (1590_._547_._peg_._358 or 1590_._547_._peg_._610)